A KEGG organism pathway
Organism: Centruroides sculpturatus (bark scorpion) (Eukaryotes > Animals > other Arthropods > Chelicerates) (part 1 of 10)
Projected from a reference pathway through KEGG orthologs, so not all of it need apply to this organism.

Reaction sequence 1
(1) Acetyl-[acyl-carrier protein] + Malonyl-[acyl-carrier protein] <=> Acetoacetyl-[acp]. Acetyl-[acyl-carrier protein] + Malonyl-[acyl-carrier protein] <=> Acetoacetyl-[acp] + CO2 + Acyl-carrier protein (R04355, EC 2.3.1.179, 2.3.1.85). Catalysed by fatty acid synthase, animal type: FASN1 (111635849); 3-oxoacyl-[acyl-carrier-protein] synthase II: 111638709.
(2) Acetoacetyl-[acp] <=> (3R)-3-Hydroxybutanoyl-[acyl-carrier protein]. (3R)-3-Hydroxybutanoyl-[acyl-carrier protein] + NADP+ <=> Acetoacetyl-[acp] + NADPH + H+ (R04533, EC 2.3.1.85, 1.1.1.-). Catalysed by fatty acid synthase, animal type: FASN1; carbonyl reductase 4 / 3-oxoacyl-[acyl-carrier protein] reductase beta subunit: 111618557.
(3) (3R)-3-Hydroxybutanoyl-[acyl-carrier protein] <=> But-2-enoyl-[acyl-carrier protein]. (3R)-3-Hydroxybutanoyl-[acyl-carrier protein] <=> But-2-enoyl-[acyl-carrier protein] + H2O (R04428, EC 2.3.1.85, 4.2.1.-). Catalysed by fatty acid synthase, animal type: FASN1; 3-hydroxyacyl-thioester dehydratase, animal type: 111622782.
(4) But-2-enoyl-[acyl-carrier protein] <=> Butyryl-[acp]. Butyryl-[acp] + NADP+ <=> But-2-enoyl-[acyl-carrier protein] + NADPH + H+ (R04430, EC 2.3.1.85, 1.3.1.-). Catalysed by fatty acid synthase, animal type: FASN1; mitochondrial enoyl-[acyl-carrier protein] reductase / trans-2-enoyl-CoA reductase: 111640018.
(5) Butyryl-[acp] + Malonyl-[acyl-carrier protein] <=> 3-Oxohexanoyl-[acp]. Butyryl-[acp] + Malonyl-[acyl-carrier protein] <=> 3-Oxohexanoyl-[acp] + CO2 + Acyl-carrier protein (R04952, EC 2.3.1.179, 2.3.1.85). Catalysed by fatty acid synthase, animal type: FASN1; 3-oxoacyl-[acyl-carrier-protein] synthase II: 111638709.
(6) 3-Oxohexanoyl-[acp] <=> (3R)-3-Hydroxyhexanoyl-[acyl-carrier protein]. (3R)-3-Hydroxyhexanoyl-[acyl-carrier protein] + NADP+ <=> 3-Oxohexanoyl-[acp] + NADPH + H+ (R04953, EC 2.3.1.85, 1.1.1.-). Catalysed by fatty acid synthase, animal type: FASN1; carbonyl reductase 4 / 3-oxoacyl-[acyl-carrier protein] reductase beta subunit: 111618557.
(7) (3R)-3-Hydroxyhexanoyl-[acyl-carrier protein] <=> trans-Hex-2-enoyl-[acp]. (3R)-3-Hydroxyhexanoyl-[acyl-carrier protein] <=> trans-Hex-2-enoyl-[acp] + H2O (R04954, EC 2.3.1.85, 4.2.1.-). Catalysed by fatty acid synthase, animal type: FASN1; 3-hydroxyacyl-thioester dehydratase, animal type: 111622782.
(8) trans-Hex-2-enoyl-[acp] <=> Hexanoyl-[acp]. Hexanoyl-[acp] + NADP+ <=> trans-Hex-2-enoyl-[acp] + NADPH + H+ (R04956, EC 2.3.1.85, 1.3.1.-). Catalysed by fatty acid synthase, animal type: FASN1; mitochondrial enoyl-[acyl-carrier protein] reductase / trans-2-enoyl-CoA reductase: 111640018.
(9) Hexanoyl-[acp] + Malonyl-[acyl-carrier protein] <=> 3-Oxooctanoyl-[acp]. Hexanoyl-[acp] + Malonyl-[acyl-carrier protein] <=> 3-Oxooctanoyl-[acp] + CO2 + Acyl-carrier protein (R04957, EC 2.3.1.179, 2.3.1.85). Catalysed by fatty acid synthase, animal type: FASN1; 3-oxoacyl-[acyl-carrier-protein] synthase II: 111638709.
(10) 3-Oxooctanoyl-[acp] <=> (3R)-3-Hydroxyoctanoyl-[acyl-carrier protein]. (3R)-3-Hydroxyoctanoyl-[acyl-carrier protein] + NADP+ <=> 3-Oxooctanoyl-[acp] + NADPH + H+ (R04536, EC 2.3.1.85, 1.1.1.-). Catalysed by fatty acid synthase, animal type: FASN1; carbonyl reductase 4 / 3-oxoacyl-[acyl-carrier protein] reductase beta subunit: 111618557.
(11) (3R)-3-Hydroxyoctanoyl-[acyl-carrier protein] <=> trans-Oct-2-enoyl-[acp]. (3R)-3-Hydroxyoctanoyl-[acyl-carrier protein] <=> trans-Oct-2-enoyl-[acp] + H2O (R04537, EC 2.3.1.85, 4.2.1.-). Catalysed by fatty acid synthase, animal type: FASN1; 3-hydroxyacyl-thioester dehydratase, animal type: 111622782.
(12) trans-Oct-2-enoyl-[acp] <=> Octanoyl-[acp]. Octanoyl-[acp] + NADP+ <=> trans-Oct-2-enoyl-[acp] + NADPH + H+ (R04959, EC 2.3.1.85, 1.3.1.-). Catalysed by fatty acid synthase, animal type: FASN1; mitochondrial enoyl-[acyl-carrier protein] reductase / trans-2-enoyl-CoA reductase: 111640018.
(13) Octanoyl-[acp] + Malonyl-[acyl-carrier protein] <=> 3-Oxodecanoyl-[acp]. Octanoyl-[acp] + Malonyl-[acyl-carrier protein] <=> 3-Oxodecanoyl-[acp] + CO2 + Acyl-carrier protein (R04960, EC 2.3.1.179, 2.3.1.85). Catalysed by fatty acid synthase, animal type: FASN1; 3-oxoacyl-[acyl-carrier-protein] synthase II: 111638709.
(14) 3-Oxodecanoyl-[acp] <=> (3R)-3-Hydroxydecanoyl-[acyl-carrier protein]. (3R)-3-Hydroxydecanoyl-[acyl-carrier protein] + NADP+ <=> 3-Oxodecanoyl-[acp] + NADPH (R04534, EC 2.3.1.85, 1.1.1.-). Catalysed by fatty acid synthase, animal type: FASN1; carbonyl reductase 4 / 3-oxoacyl-[acyl-carrier protein] reductase beta subunit: 111618557.
(15) (3R)-3-Hydroxydecanoyl-[acyl-carrier protein] <=> trans-Dec-2-enoyl-[acp]. (3R)-3-Hydroxydecanoyl-[acyl-carrier protein] <=> trans-Dec-2-enoyl-[acp] + H2O (R04535, EC 2.3.1.85, 4.2.1.-). Catalysed by fatty acid synthase, animal type: FASN1; 3-hydroxyacyl-thioester dehydratase, animal type: 111622782.
(16) trans-Dec-2-enoyl-[acp] <=> Decanoyl-[acp]. Decanoyl-[acp] + NADP+ <=> trans-Dec-2-enoyl-[acp] + NADPH + H+ (R04962, EC 2.3.1.85, 1.3.1.-). Catalysed by fatty acid synthase, animal type: FASN1; mitochondrial enoyl-[acyl-carrier protein] reductase / trans-2-enoyl-CoA reductase: 111640018.
(17) Decanoyl-[acp] + Malonyl-[acyl-carrier protein] <=> 3-Oxododecanoyl-[acp]. Decanoyl-[acp] + Malonyl-[acyl-carrier protein] <=> 3-Oxododecanoyl-[acp] + CO2 + Acyl-carrier protein (R04963, EC 2.3.1.179, 2.3.1.85). Catalysed by fatty acid synthase, animal type: FASN1; 3-oxoacyl-[acyl-carrier-protein] synthase II: 111638709.
(18) 3-Oxododecanoyl-[acp] <=> (3R)-3-Hydroxydodecanoyl-[acyl-carrier protein]. (3R)-3-Hydroxydodecanoyl-[acyl-carrier protein] + NADP+ <=> 3-Oxododecanoyl-[acp] + NADPH + H+ (R04964, EC 2.3.1.85, 1.1.1.-). Catalysed by fatty acid synthase, animal type: FASN1; carbonyl reductase 4 / 3-oxoacyl-[acyl-carrier protein] reductase beta subunit: 111618557.
(19) (3R)-3-Hydroxydodecanoyl-[acyl-carrier protein] <=> trans-Dodec-2-enoyl-[acp]. (3R)-3-Hydroxydodecanoyl-[acyl-carrier protein] <=> trans-Dodec-2-enoyl-[acp] + H2O (R04965, EC 2.3.1.85, 4.2.1.-). Catalysed by fatty acid synthase, animal type: FASN1; 3-hydroxyacyl-thioester dehydratase, animal type: 111622782.
(20) trans-Dodec-2-enoyl-[acp] <=> Dodecanoyl-[acyl-carrier protein]. Dodecanoyl-[acyl-carrier protein] + NADP+ <=> trans-Dodec-2-enoyl-[acp] + NADPH + H+ (R04725, EC 2.3.1.85, 1.3.1.-). Catalysed by fatty acid synthase, animal type: FASN1; mitochondrial enoyl-[acyl-carrier protein] reductase / trans-2-enoyl-CoA reductase: 111640018.
(21) Dodecanoyl-[acyl-carrier protein] + Malonyl-[acyl-carrier protein] <=> 3-Oxotetradecanoyl-[acp]. Dodecanoyl-[acyl-carrier protein] + Malonyl-[acyl-carrier protein] <=> 3-Oxotetradecanoyl-[acp] + CO2 + Acyl-carrier protein (R04726, EC 2.3.1.179, 2.3.1.85). Catalysed by fatty acid synthase, animal type: FASN1; 3-oxoacyl-[acyl-carrier-protein] synthase II: 111638709.
(22) 3-Oxotetradecanoyl-[acp] <=> (3R)-3-Hydroxytetradecanoyl-[acyl-carrier protein]. (3R)-3-Hydroxytetradecanoyl-[acyl-carrier protein] + NADP+ <=> 3-Oxotetradecanoyl-[acp] + NADPH + H+ (R04566, EC 2.3.1.85, 1.1.1.-). Catalysed by fatty acid synthase, animal type: FASN1; carbonyl reductase 4 / 3-oxoacyl-[acyl-carrier protein] reductase beta subunit: 111618557.
(23) (3R)-3-Hydroxytetradecanoyl-[acyl-carrier protein] <=> trans-Tetradec-2-enoyl-[acp]. (3R)-3-Hydroxytetradecanoyl-[acyl-carrier protein] <=> trans-Tetradec-2-enoyl-[acp] + H2O (R04568, EC 2.3.1.85, 4.2.1.-). Catalysed by fatty acid synthase, animal type: FASN1; 3-hydroxyacyl-thioester dehydratase, animal type: 111622782.
(24) trans-Tetradec-2-enoyl-[acp] <=> Tetradecanoyl-[acp]. Tetradecanoyl-[acp] + NADP+ <=> trans-Tetradec-2-enoyl-[acp] + NADPH + H+ (R04967, EC 2.3.1.85, 1.3.1.-). Catalysed by fatty acid synthase, animal type: FASN1; mitochondrial enoyl-[acyl-carrier protein] reductase / trans-2-enoyl-CoA reductase: 111640018.
(25) Tetradecanoyl-[acp] + Malonyl-[acyl-carrier protein] <=> 3-Oxohexadecanoyl-[acp]. Tetradecanoyl-[acp] + Malonyl-[acyl-carrier protein] <=> 3-Oxohexadecanoyl-[acp] + CO2 + Acyl-carrier protein (R04968, EC 2.3.1.179, 2.3.1.85). Catalysed by fatty acid synthase, animal type: FASN1; 3-oxoacyl-[acyl-carrier-protein] synthase II: 111638709.
(26) 3-Oxohexadecanoyl-[acp] <=> (3R)-3-Hydroxypalmitoyl-[acyl-carrier protein]. (3R)-3-Hydroxypalmitoyl-[acyl-carrier protein] + NADP+ <=> 3-Oxohexadecanoyl-[acp] + NADPH + H+ (R04543, EC 2.3.1.85, 1.1.1.-). Catalysed by fatty acid synthase, animal type: FASN1; carbonyl reductase 4 / 3-oxoacyl-[acyl-carrier protein] reductase beta subunit: 111618557.
(27) (3R)-3-Hydroxypalmitoyl-[acyl-carrier protein] <=> trans-Hexadec-2-enoyl-[acp]. (3R)-3-Hydroxypalmitoyl-[acyl-carrier protein] <=> trans-Hexadec-2-enoyl-[acp] + H2O (R04544, EC 2.3.1.85, 4.2.1.-). Catalysed by fatty acid synthase, animal type: FASN1; 3-hydroxyacyl-thioester dehydratase, animal type: 111622782.
(28) trans-Hexadec-2-enoyl-[acp] <=> Hexadecanoyl-[acp]. Hexadecanoyl-[acp] + NADP+ <=> trans-Hexadec-2-enoyl-[acp] + NADPH + H+ (R04970, EC 2.3.1.85, 1.3.1.-). Catalysed by fatty acid synthase, animal type: FASN1; mitochondrial enoyl-[acyl-carrier protein] reductase / trans-2-enoyl-CoA reductase: 111640018.

Reaction sequence 2
(1) Palmitoyl-CoA <=> trans-Hexadec-2-enoyl-CoA. Palmitoyl-CoA + FAD <=> trans-Hexadec-2-enoyl-CoA + FADH2 (R01279, EC 1.3.8.7, 1.3.8.9). Catalysed by acyl-CoA dehydrogenase: Mcad (111624924); very long chain acyl-CoA dehydrogenase: Acadvl (111630174).
(2) trans-Hexadec-2-enoyl-CoA <=> (S)-3-Hydroxyhexadecanoyl-CoA. (S)-3-Hydroxyhexadecanoyl-CoA <=> trans-Hexadec-2-enoyl-CoA + H2O (R04738, EC 4.2.1.17). Catalysed by enoyl-CoA hydratase: 111620854; enoyl-CoA hydratase / long-chain 3-hydroxyacyl-CoA dehydrogenase: Mtpalpha (111616495).
(3) (S)-3-Hydroxyhexadecanoyl-CoA <=> 3-Oxopalmitoyl-CoA. (S)-3-Hydroxyhexadecanoyl-CoA + NAD+ <=> 3-Oxopalmitoyl-CoA + NADH + H+ (R04737, EC 1.1.1.211, 1.1.1.35). Catalysed by 3-hydroxyacyl-CoA dehydrogenase: 111633100; enoyl-CoA hydratase / long-chain 3-hydroxyacyl-CoA dehydrogenase: Mtpalpha.
(4) 3-Oxopalmitoyl-CoA <=> Tetradecanoyl-CoA + Acetyl-CoA. Tetradecanoyl-CoA + Acetyl-CoA <=> CoA + 3-Oxopalmitoyl-CoA (R03991, EC 2.3.1.16). Catalysed by acetyl-CoA acyltransferase 2: yip2 (111618050); acetyl-CoA acyltransferase: Mtpbeta (111635280).
(5) Tetradecanoyl-CoA <=> trans-Tetradec-2-enoyl-CoA. Tetradecanoyl-CoA + FAD <=> trans-Tetradec-2-enoyl-CoA + FADH2 (R03990, EC 1.3.8.7, 1.3.8.9). Catalysed by acyl-CoA dehydrogenase: Mcad; very long chain acyl-CoA dehydrogenase: Acadvl.
(6) trans-Tetradec-2-enoyl-CoA <=> (S)-3-Hydroxytetradecanoyl-CoA. (S)-3-Hydroxytetradecanoyl-CoA <=> trans-Tetradec-2-enoyl-CoA + H2O (R04740, EC 4.2.1.17). Catalysed by enoyl-CoA hydratase: 111620854; enoyl-CoA hydratase / long-chain 3-hydroxyacyl-CoA dehydrogenase: Mtpalpha.
(7) (S)-3-Hydroxytetradecanoyl-CoA <=> 3-Oxotetradecanoyl-CoA. (S)-3-Hydroxytetradecanoyl-CoA + NAD+ <=> 3-Oxotetradecanoyl-CoA + NADH (R04739, EC 1.1.1.211, 1.1.1.35). Catalysed by 3-hydroxyacyl-CoA dehydrogenase: 111633100; enoyl-CoA hydratase / long-chain 3-hydroxyacyl-CoA dehydrogenase: Mtpalpha.
(8) 3-Oxotetradecanoyl-CoA <=> Lauroyl-CoA + Acetyl-CoA. Lauroyl-CoA + Acetyl-CoA <=> CoA + 3-Oxotetradecanoyl-CoA (R03858, EC 2.3.1.16). Catalysed by acetyl-CoA acyltransferase 2: yip2; acetyl-CoA acyltransferase: Mtpbeta.
(9) Lauroyl-CoA <=> 2-trans-Dodecenoyl-CoA. Lauroyl-CoA + FAD <=> 2-trans-Dodecenoyl-CoA + FADH2 (R03857, EC 1.3.8.7). Catalysed by acyl-CoA dehydrogenase: Mcad.
(10) 2-trans-Dodecenoyl-CoA <=> (S)-3-Hydroxydodecanoyl-CoA. (S)-3-Hydroxydodecanoyl-CoA <=> 2-trans-Dodecenoyl-CoA + H2O (R04170, EC 4.2.1.17). Catalysed by enoyl-CoA hydratase: 111620854; enoyl-CoA hydratase / long-chain 3-hydroxyacyl-CoA dehydrogenase: Mtpalpha.
(11) (S)-3-Hydroxydodecanoyl-CoA <=> 3-Oxododecanoyl-CoA. (S)-3-Hydroxydodecanoyl-CoA + NAD+ <=> 3-Oxododecanoyl-CoA + NADH + H+ (R04741, EC 1.1.1.211, 1.1.1.35). Catalysed by 3-hydroxyacyl-CoA dehydrogenase: 111633100; enoyl-CoA hydratase / long-chain 3-hydroxyacyl-CoA dehydrogenase: Mtpalpha.
(12) 3-Oxododecanoyl-CoA <=> Decanoyl-CoA + Acetyl-CoA. Decanoyl-CoA + Acetyl-CoA <=> CoA + 3-Oxododecanoyl-CoA (R04742, EC 2.3.1.16). Catalysed by acetyl-CoA acyltransferase 2: yip2; acetyl-CoA acyltransferase: Mtpbeta.
(13) Decanoyl-CoA <=> trans-Dec-2-enoyl-CoA. Decanoyl-CoA + FAD <=> trans-Dec-2-enoyl-CoA + FADH2 (R04754, EC 1.3.8.7). Catalysed by acyl-CoA dehydrogenase: Mcad.
(14) trans-Dec-2-enoyl-CoA <=> (S)-Hydroxydecanoyl-CoA. (S)-Hydroxydecanoyl-CoA <=> trans-Dec-2-enoyl-CoA + H2O (R04744, EC 4.2.1.17). Catalysed by enoyl-CoA hydratase: 111620854; enoyl-CoA hydratase / long-chain 3-hydroxyacyl-CoA dehydrogenase: Mtpalpha.
(15) (S)-Hydroxydecanoyl-CoA <=> 3-Oxodecanoyl-CoA. (S)-Hydroxydecanoyl-CoA + NAD+ <=> 3-Oxodecanoyl-CoA + NADH + H+ (R04743, EC 1.1.1.211, 1.1.1.35). Catalysed by 3-hydroxyacyl-CoA dehydrogenase: 111633100; enoyl-CoA hydratase / long-chain 3-hydroxyacyl-CoA dehydrogenase: Mtpalpha.
(16) 3-Oxodecanoyl-CoA <=> Octanoyl-CoA + Acetyl-CoA. Octanoyl-CoA + Acetyl-CoA <=> CoA + 3-Oxodecanoyl-CoA (R03778, EC 2.3.1.16). Catalysed by acetyl-CoA acyltransferase 2: yip2; acetyl-CoA acyltransferase: Mtpbeta.
(17) Octanoyl-CoA <=> trans-Oct-2-enoyl-CoA. Octanoyl-CoA + FAD <=> trans-Oct-2-enoyl-CoA + FADH2 (R03777, EC 1.3.8.7). Catalysed by acyl-CoA dehydrogenase: Mcad.
(18) trans-Oct-2-enoyl-CoA <=> (S)-3-Hydroxyoctanoyl-CoA. (S)-3-Hydroxyoctanoyl-CoA <=> trans-Oct-2-enoyl-CoA + H2O (R04746, EC 4.2.1.17). Catalysed by enoyl-CoA hydratase: 111620854; enoyl-CoA hydratase / long-chain 3-hydroxyacyl-CoA dehydrogenase: Mtpalpha.
(19) (S)-3-Hydroxyoctanoyl-CoA <=> 3-Oxooctanoyl-CoA. (S)-3-Hydroxyoctanoyl-CoA + NAD+ <=> 3-Oxooctanoyl-CoA + NADH + H+ (R04745, EC 1.1.1.211, 1.1.1.35). Catalysed by 3-hydroxyacyl-CoA dehydrogenase: 111633100; enoyl-CoA hydratase / long-chain 3-hydroxyacyl-CoA dehydrogenase: Mtpalpha.
(20) 3-Oxooctanoyl-CoA <=> Hexanoyl-CoA + Acetyl-CoA. Hexanoyl-CoA + Acetyl-CoA <=> CoA + 3-Oxooctanoyl-CoA (R04747, EC 2.3.1.16). Catalysed by acetyl-CoA acyltransferase 2: yip2; acetyl-CoA acyltransferase: Mtpbeta.
(21) Hexanoyl-CoA <=> trans-Hex-2-enoyl-CoA. Hexanoyl-CoA + FAD <=> trans-Hex-2-enoyl-CoA + FADH2 (R04751, EC 1.3.8.1, 1.3.8.5, 1.3.8.7). Catalysed by butyryl-CoA dehydrogenase: Arc42 (111616279); acyl-CoA dehydrogenase: Mcad; short-chain 2-methylacyl-CoA dehydrogenase: 111633258.
(22) trans-Hex-2-enoyl-CoA <=> (S)-Hydroxyhexanoyl-CoA. (S)-Hydroxyhexanoyl-CoA <=> trans-Hex-2-enoyl-CoA + H2O (R04749, EC 4.2.1.17). Catalysed by enoyl-CoA hydratase: 111620854; enoyl-CoA hydratase / long-chain 3-hydroxyacyl-CoA dehydrogenase: Mtpalpha.
(23) (S)-Hydroxyhexanoyl-CoA <=> 3-Oxohexanoyl-CoA. (S)-Hydroxyhexanoyl-CoA + NAD+ <=> 3-Oxohexanoyl-CoA + NADH + H+ (R04748, EC 1.1.1.211, 1.1.1.35). Catalysed by 3-hydroxyacyl-CoA dehydrogenase: 111633100; enoyl-CoA hydratase / long-chain 3-hydroxyacyl-CoA dehydrogenase: Mtpalpha.
(24) 3-Oxohexanoyl-CoA <=> Butanoyl-CoA + Acetyl-CoA. Acetyl-CoA + Butanoyl-CoA <=> CoA + 3-Oxohexanoyl-CoA (R01177, EC 2.3.1.16, 2.3.1.9). Catalysed by acetyl-CoA C-acetyltransferase: 111612789, 111612790, Acat1 (111632862); acetyl-CoA acyltransferase 2: yip2; acetyl-CoA acyltransferase: Mtpbeta.
(25) Butanoyl-CoA <=> Crotonoyl-CoA. Butanoyl-CoA + FAD <=> FADH2 + Crotonoyl-CoA (R01175, EC 1.3.8.1, 1.3.8.7). Catalysed by butyryl-CoA dehydrogenase: Arc42; acyl-CoA dehydrogenase: Mcad; short-chain 2-methylacyl-CoA dehydrogenase: 111633258.
(26) Crotonoyl-CoA <=> (S)-3-Hydroxybutanoyl-CoA. (S)-3-Hydroxybutanoyl-CoA <=> Crotonoyl-CoA + H2O (R03026, EC 4.2.1.17). Catalysed by enoyl-CoA hydratase: 111620854; enoyl-CoA hydratase / long-chain 3-hydroxyacyl-CoA dehydrogenase: Mtpalpha.
(27) (S)-3-Hydroxybutanoyl-CoA <=> Acetoacetyl-CoA. (S)-3-Hydroxybutanoyl-CoA + NAD+ <=> Acetoacetyl-CoA + NADH + H+ (R01975, EC 1.1.1.35). Catalysed by 3-hydroxyacyl-CoA dehydrogenase: 111633100.
(28) Acetoacetyl-CoA <=> Acetyl-CoA. 2 Acetyl-CoA <=> CoA + Acetoacetyl-CoA (R00238, EC 2.3.1.16, 2.3.1.9). Catalysed by acetyl-CoA C-acetyltransferase: 111612789, 111612790, Acat1; acetyl-CoA acyltransferase 2: yip2; acetyl-CoA acyltransferase: Mtpbeta.

Reaction sequence 3
(1) Acyl-CoA + Acetyl-CoA => 3-Oxoacyl-CoA. Acyl-CoA + Acetyl-CoA <=> CoA + 3-Oxoacyl-CoA (R00391, EC 2.3.1.16). Catalysed by acetyl-CoA acyltransferase 2: yip2; acetyl-CoA acyltransferase: Mtpbeta.
(2) 3-Oxoacyl-CoA => (3S)-3-Hydroxyacyl-CoA. (3S)-3-Hydroxyacyl-CoA + NAD+ <=> 3-Oxoacyl-CoA + NADH + H+ (R01778, EC 1.1.1.211, 1.1.1.35). Catalysed by 3-hydroxyacyl-CoA dehydrogenase: 111633100; enoyl-CoA hydratase / long-chain 3-hydroxyacyl-CoA dehydrogenase: Mtpalpha.
(3) (3S)-3-Hydroxyacyl-CoA => trans-2,3-Dehydroacyl-CoA. (3S)-3-Hydroxyacyl-CoA <=> trans-2,3-Dehydroacyl-CoA + H2O (R02685, EC 4.2.1.17). Catalysed by enoyl-CoA hydratase: 111620854; enoyl-CoA hydratase / long-chain 3-hydroxyacyl-CoA dehydrogenase: Mtpalpha.
(4) trans-2,3-Dehydroacyl-CoA => Acyl-CoA. Acyl-CoA + NADP+ <=> trans-2,3-Dehydroacyl-CoA + NADPH + H+ (R07162, EC 1.3.1.38). Catalysed by mitochondrial enoyl-[acyl-carrier protein] reductase / trans-2-enoyl-CoA reductase: 111640018.
(5) From the substrate of step 1: Butanoyl-CoA + Acetyl-CoA <=> 3-Oxohexanoyl-CoA. Reaction R01177 (111612789, 111612790, Acat1, yip2, Mtpbeta), as in step 24 of reaction sequence 2.
(6) 3-Oxohexanoyl-CoA <=> (S)-Hydroxyhexanoyl-CoA. Reaction R04748 (111633100, Mtpalpha), as in step 23 of reaction sequence 2.
(7) (S)-Hydroxyhexanoyl-CoA <=> trans-Hex-2-enoyl-CoA. Reaction R04749 (111620854, Mtpalpha), as in step 22 of reaction sequence 2.
(8) trans-Hex-2-enoyl-CoA <=> Hexanoyl-CoA. trans-Hex-2-enoyl-CoA + NADPH + H+ <=> Hexanoyl-CoA + NADP+ (R06985, EC 1.3.1.38). Catalysed by mitochondrial enoyl-[acyl-carrier protein] reductase / trans-2-enoyl-CoA reductase: 111640018.
(9) Hexanoyl-CoA + Acetyl-CoA <=> 3-Oxooctanoyl-CoA. Reaction R04747 (yip2, Mtpbeta), as in step 20 of reaction sequence 2.
(10) 3-Oxooctanoyl-CoA <=> (S)-3-Hydroxyoctanoyl-CoA. Reaction R04745 (111633100, Mtpalpha), as in step 19 of reaction sequence 2.
(11) (S)-3-Hydroxyoctanoyl-CoA <=> trans-Oct-2-enoyl-CoA. Reaction R04746 (111620854, Mtpalpha), as in step 18 of reaction sequence 2.
(12) trans-Oct-2-enoyl-CoA <=> Octanoyl-CoA. Octanoyl-CoA + NADP+ <=> trans-Oct-2-enoyl-CoA + NADPH + H+ (R03776, EC 1.3.1.38). Catalysed by mitochondrial enoyl-[acyl-carrier protein] reductase / trans-2-enoyl-CoA reductase: 111640018.
(13) Octanoyl-CoA + Acetyl-CoA <=> 3-Oxodecanoyl-CoA. Reaction R03778 (yip2, Mtpbeta), as in step 16 of reaction sequence 2.
(14) 3-Oxodecanoyl-CoA <=> (S)-Hydroxydecanoyl-CoA. Reaction R04743 (111633100, Mtpalpha), as in step 15 of reaction sequence 2.
(15) (S)-Hydroxydecanoyl-CoA <=> trans-Dec-2-enoyl-CoA. Reaction R04744 (111620854, Mtpalpha), as in step 14 of reaction sequence 2.
(16) trans-Dec-2-enoyl-CoA <=> Decanoyl-CoA. Decanoyl-CoA + NADP+ <=> trans-Dec-2-enoyl-CoA + NADPH + H+ (R04753, EC 1.3.1.38). Catalysed by mitochondrial enoyl-[acyl-carrier protein] reductase / trans-2-enoyl-CoA reductase: 111640018.
(17) Decanoyl-CoA + Acetyl-CoA <=> 3-Oxododecanoyl-CoA. Reaction R04742 (yip2, Mtpbeta), as in step 12 of reaction sequence 2.
(18) 3-Oxododecanoyl-CoA <=> (S)-3-Hydroxydodecanoyl-CoA. Reaction R04741 (111633100, Mtpalpha), as in step 11 of reaction sequence 2.
(19) (S)-3-Hydroxydodecanoyl-CoA <=> 2-trans-Dodecenoyl-CoA. Reaction R04170 (111620854, Mtpalpha), as in step 10 of reaction sequence 2.
(20) 2-trans-Dodecenoyl-CoA <=> Lauroyl-CoA. Lauroyl-CoA + NADP+ <=> 2-trans-Dodecenoyl-CoA + NADPH + H+ (R03856, EC 1.3.1.38). Catalysed by mitochondrial enoyl-[acyl-carrier protein] reductase / trans-2-enoyl-CoA reductase: 111640018.
(21) Lauroyl-CoA + Acetyl-CoA <=> 3-Oxotetradecanoyl-CoA. Reaction R03858 (yip2, Mtpbeta), as in step 8 of reaction sequence 2.
(22) 3-Oxotetradecanoyl-CoA <=> (S)-3-Hydroxytetradecanoyl-CoA. Reaction R04739 (111633100, Mtpalpha), as in step 7 of reaction sequence 2.
(23) (S)-3-Hydroxytetradecanoyl-CoA <=> trans-Tetradec-2-enoyl-CoA. Reaction R04740 (111620854, Mtpalpha), as in step 6 of reaction sequence 2.
(24) trans-Tetradec-2-enoyl-CoA <=> Tetradecanoyl-CoA. Tetradecanoyl-CoA + NADP+ <=> trans-Tetradec-2-enoyl-CoA + NADPH + H+ (R03989, EC 1.3.1.38). Catalysed by mitochondrial enoyl-[acyl-carrier protein] reductase / trans-2-enoyl-CoA reductase: 111640018.
(25) Tetradecanoyl-CoA + Acetyl-CoA <=> 3-Oxopalmitoyl-CoA. Reaction R03991 (yip2, Mtpbeta), as in step 4 of reaction sequence 2.
(26) 3-Oxopalmitoyl-CoA <=> (S)-3-Hydroxyhexadecanoyl-CoA. Reaction R04737 (111633100, Mtpalpha), as in step 3 of reaction sequence 2.
(27) (S)-3-Hydroxyhexadecanoyl-CoA <=> trans-Hexadec-2-enoyl-CoA. Reaction R04738 (111620854, Mtpalpha), as in step 2 of reaction sequence 2.
(28) trans-Hexadec-2-enoyl-CoA <=> Palmitoyl-CoA. Palmitoyl-CoA + NADP+ <=> trans-Hexadec-2-enoyl-CoA + NADPH + H+ (R01278, EC 1.3.1.38). Catalysed by mitochondrial enoyl-[acyl-carrier protein] reductase / trans-2-enoyl-CoA reductase: 111640018.

Reaction sequence 4
(1) Dolichyl phosphate <=> N-Acetyl-D-glucosaminyldiphosphodolichol. UDP-N-acetyl-alpha-D-glucosamine + Dolichyl phosphate <=> UMP + N-Acetyl-D-glucosaminyldiphosphodolichol (R05969, EC 2.7.8.15). Catalysed by UDP-N-acetylglucosamine--dolichyl-phosphate N-acetylglucosaminephosphotransferase: 111620790, 111620807.
(2) N-Acetyl-D-glucosaminyldiphosphodolichol <=> N,N'-Chitobiosyldiphosphodolichol. UDP-N-acetyl-D-glucosamine + N-Acetyl-D-glucosaminyldiphosphodolichol <=> UDP + N,N'-Chitobiosyldiphosphodolichol (R05970, EC 2.4.1.141). Catalysed by beta-1,4-N-acetylglucosaminyltransferase: Alg13 (111640106); beta-1,4-N-acetylglucosaminyltransferase: Alg14 (111641379).
(3) N,N'-Chitobiosyldiphosphodolichol <=> (GlcNAc)2 (Man)1 (PP-Dol)1. GDP-D-mannose + N,N'-Chitobiosyldiphosphodolichol <=> GDP + G00003 (R05972, EC 2.4.1.142). Catalysed by beta-1,4-mannosyltransferase: Alg1 (111612918).
(4) (GlcNAc)2 (Man)1 (PP-Dol)1 <=> (GlcNAc)2 (Man)2 (PP-Dol)1. GDP-D-mannose + G00003 <=> GDP + G00004 (R05973, EC 2.4.1.132). Catalysed by alpha-1,3/alpha-1,6-mannosyltransferase: 111618264, 111618267.
(5) (GlcNAc)2 (Man)2 (PP-Dol)1 <=> (GlcNAc)2 (Man)3 (PP-Dol)1. GDP-D-mannose + G00004 <=> GDP + G00005 (R06238, EC 2.4.1.257). Catalysed by alpha-1,3/alpha-1,6-mannosyltransferase: 111618264, 111618267.
(6) (GlcNAc)2 (Man)3 (PP-Dol)1 <=> (GlcNAc)2 (Man)4 (PP-Dol)1. G00005 + GDP-D-mannose <=> G10526 + GDP (R06127, EC 2.4.1.131). Catalysed by alpha-1,2-mannosyltransferase: Alg11 (111621004).
(7) (GlcNAc)2 (Man)4 (PP-Dol)1 <=> (GlcNAc)2 (Man)5 (PP-Dol)1. G10526 + GDP-D-mannose <=> G00006 + GDP (R06128, EC 2.4.1.131). Catalysed by alpha-1,2-mannosyltransferase: Alg11.
(8) (GlcNAc)2 (Man)5 (PP-Dol)1 <=> (GlcNAc)2 (Man)6 (PP-Dol)1. Dolichyl phosphate D-mannose + G00006 <=> Dolichyl phosphate + G10595 (R06258, EC 2.4.1.258). Catalysed by alpha-1,3-mannosyltransferase: Alg3 (111622730).
(9) (GlcNAc)2 (Man)6 (PP-Dol)1 <=> (GlcNAc)2 (Man)7 (PP-Dol)1. Dolichyl phosphate D-mannose + G10595 <=> Dolichyl phosphate + G10596 (R06259, EC 2.4.1.259). Catalysed by alpha-1,2-mannosyltransferase: Alg9 (111635556).
(10) (GlcNAc)2 (Man)7 (PP-Dol)1 <=> (GlcNAc)2 (Man)8 (PP-Dol)1. Dolichyl phosphate D-mannose + G10596 <=> Dolichyl phosphate + G10597 (R06260, EC 2.4.1.260). Catalysed by alpha-1,6-mannosyltransferase: Alg12 (111614632).
(11) (GlcNAc)2 (Man)8 (PP-Dol)1 <=> (GlcNAc)2 (Man)9 (PP-Dol)1. Dolichyl phosphate D-mannose + G10597 <=> Dolichyl phosphate + G00007 (R06261, EC 2.4.1.261). Catalysed by alpha-1,2-mannosyltransferase: Alg9.
(12) From the substrate of step 1: Dolichyl phosphate <=> Dolichyl beta-D-glucosyl phosphate. UDP-glucose + Dolichyl phosphate <=> UDP + Dolichyl beta-D-glucosyl phosphate (R01005, EC 2.4.1.117). Catalysed by dolichyl-phosphate beta-glucosyltransferase: wol (111620896).
(13) Dolichyl beta-D-glucosyl phosphate + (GlcNAc)2 (Man)9 (PP-Dol)1 <=> (Glc)1 (GlcNAc)2 (Man)9 (PP-Dol)1. Dolichyl D-glucosyl phosphate + G00007 <=> Dolichyl phosphate + G10598 (R06262, EC 2.4.1.267). Catalysed by alpha-1,3-glucosyltransferase: gny (111632074).
(14) (Glc)1 (GlcNAc)2 (Man)9 (PP-Dol)1 <=> (Glc)2 (GlcNAc)2 (Man)9 (PP-Dol)1. Dolichyl D-glucosyl phosphate + G10598 <=> Dolichyl phosphate + G10599 (R06263, EC 2.4.1.265). Catalysed by alpha-1,3-glucosyltransferase: 111624021.
(15) (Glc)2 (GlcNAc)2 (Man)9 (PP-Dol)1 <=> (Glc)3 (GlcNAc)2 (Man)9 (PP-Dol)1. Dolichyl D-glucosyl phosphate + G10599 <=> Dolichyl phosphate + G00008 (R06264, EC 2.4.1.256). Catalysed by alpha-1,2-glucosyltransferase: Alg10 (111632263).

Reaction sequence 5
(1) Acetyl-CoA + Oxaloacetate <=> Citrate. Citrate + CoA <=> Acetyl-CoA + H2O + Oxaloacetate (R00351, EC 2.3.3.1). Catalysed by citrate synthase: 111616501, 111632714, 111638803.
(2) Citrate <=> Isocitrate. Citrate <=> cis-Aconitate + H2O (R01325, EC 4.2.1.3). Catalysed by aconitate hydratase: 111631814, 111637436. Then: Isocitrate <=> cis-Aconitate + H2O (R01900, EC 4.2.1.3). Catalysed by aconitate hydratase: 111631814, 111637436. Alternatively: Citrate <=> Isocitrate (R01324, EC 4.2.1.3). Catalysed by aconitate hydratase: 111631814, 111637436.
(3) Isocitrate <=> 2-Oxoglutarate. Isocitrate + NADP+ <=> Oxalosuccinate + NADPH + H+ (R01899, EC 1.1.1.42). Catalysed by isocitrate dehydrogenase: 111618519, 111625498. Then: Oxalosuccinate <=> 2-Oxoglutarate + CO2 (R00268, EC 1.1.1.42). Catalysed by isocitrate dehydrogenase: 111618519, 111625498. Alternatively: Isocitrate + NADP+ <=> 2-Oxoglutarate + CO2 + NADPH + H+ (R00267, EC 1.1.1.42). Catalysed by isocitrate dehydrogenase: 111618519, 111625498. Alternatively: Isocitrate + NAD+ <=> 2-Oxoglutarate + CO2 + NADH + H+ (R00709, EC 1.1.1.41). Catalysed by isocitrate dehydrogenase (NAD+): 111632201, 111634884, Idh3a (111641548).
(4) 2-Oxoglutarate + Enzyme N6-(lipoyl)lysine => [Dihydrolipoyllysine-residue succinyltransferase] S-succinyldihydrolipoyllysine. 2-Oxoglutarate + Thiamin diphosphate <=> 3-Carboxy-1-hydroxypropyl-ThPP + CO2 (R00621, EC 1.2.4.2). Catalysed by 2-oxoglutarate dehydrogenase E1 component: Nc73EF (111633552). Then: 3-Carboxy-1-hydroxypropyl-ThPP + Enzyme N6-(lipoyl)lysine <=> [Dihydrolipoyllysine-residue succinyltransferase] S-succinyldihydrolipoyllysine + Thiamin diphosphate (R03316, EC 1.2.4.2). Catalysed by 2-oxoglutarate dehydrogenase E1 component: Nc73EF. Alternatively: 2-Oxoglutarate + Enzyme N6-(lipoyl)lysine <=> [Dihydrolipoyllysine-residue succinyltransferase] S-succinyldihydrolipoyllysine + CO2 (R01700, EC 1.2.4.2). Catalysed by 2-oxoglutarate dehydrogenase E1 component: Nc73EF.
(5) [Dihydrolipoyllysine-residue succinyltransferase] S-succinyldihydrolipoyllysine => Succinyl-CoA + Enzyme N6-(dihydrolipoyl)lysine. Succinyl-CoA + Enzyme N6-(dihydrolipoyl)lysine <=> CoA + [Dihydrolipoyllysine-residue succinyltransferase] S-succinyldihydrolipoyllysine (R02570, EC 2.3.1.61). Catalysed by 2-oxoglutarate dehydrogenase E2 component (dihydrolipoamide succinyltransferase): 111619531.
(6) Enzyme N6-(dihydrolipoyl)lysine <=> Enzyme N6-(lipoyl)lysine. Enzyme N6-(dihydrolipoyl)lysine + NAD+ <=> Enzyme N6-(lipoyl)lysine + NADH + H+ (R07618, EC 1.8.1.4). Catalysed by dihydrolipoyl dehydrogenase: 111613615, 111614154, 111615735.
(7) Succinyl-CoA <=> Succinate. GTP + Succinate + CoA <=> GDP + Orthophosphate + Succinyl-CoA (R00432, EC 6.2.1.4). Catalysed by succinyl-CoA synthetase alpha subunit: Scsalpha1 (111642065); succinyl-CoA synthetase beta subunit: ScsbetaG (111630205), ScsbetaA (111632774). Alternatively: ITP + Succinate + CoA <=> IDP + Orthophosphate + Succinyl-CoA (R00727, EC 6.2.1.4). Catalysed by succinyl-CoA synthetase alpha subunit: Scsalpha1; succinyl-CoA synthetase beta subunit: ScsbetaG, ScsbetaA.
(8) Succinate <=> Fumarate. Quinone + Succinate <=> Hydroquinone + Fumarate (R02164, EC 1.3.5.1). Catalysed by succinate dehydrogenase (ubiquinone) flavoprotein subunit: SdhA (111614390); succinate dehydrogenase (ubiquinone) iron-sulfur subunit: 111625605; succinate dehydrogenase (ubiquinone) cytochrome b560 subunit: 111632567; succinate dehydrogenase (ubiquinone) membrane anchor subunit: SdhD (111632873).
(9) Fumarate <=> (S)-Malate. (S)-Malate <=> Fumarate + H2O (R01082, EC 4.2.1.2). Catalysed by fumarate hydratase, class II: 111636425.
(10) (S)-Malate <=> Oxaloacetate. (S)-Malate + NAD+ <=> Oxaloacetate + NADH + H+ (R00342, EC 1.1.1.37). Catalysed by malate dehydrogenase: Mdh1 (111637826); malate dehydrogenase: Mdh2 (111624020).

This pathway is Metabolic pathways - Centruroides sculpturatus (bark scorpion).
KEGG pathway cscu01100
Class: Pathway map
